One subsystem of AGORA2 Bacillus cereus MSX D12, a genome-scale metabolic model of Bacillus cereus MSX D12, version 2.01: 45 reactions and 62 genes.

1. (S)-2-methylbutanoyl-CoA:enzyme N6-(dihydrolipoyl)lysine S-(2-methylbutanoyl)transferase, EC 2.3.1.168
   2-methylbutanoyl-CoA(4-) + dihydrolipoamide <-> S-(2-Methylbutanoyl)-dihydrolipoamide + Coenzyme A  (cytosol)
   Genes: II9_RS07160

2. 3-methylbutanoyl-CoA:enzyme N6-(dihydrolipoyl)lysine, EC 2.3.1.168
   dihydrolipoamide + Isovaleryl-CoA <-> S-(2-Methylbutanoyl)-dihydrolipoamide + Coenzyme A  (cytosol)
   Genes: II9_RS07160

3. LPAMMBT2, EC 1.2.4.4
   2-Methyl-1-hydroxybutyl-TPP + lipoamide <-> S-(2-Methylbutanoyl)-dihydrolipoamide + Thiamine diphosphate  (cytosol)
   Genes: II9_RS07155 and II9_RS07150

4. Branched-chain alpha-keto acid dehydrogenase, E1 component, beta subunit (EC 1.2.4.4)
   3-methyl-2-oxobutanoate + proton + Thiamine diphosphate -> 2-Methyl-1-hydroxypropyl-TPP + Carbon dioxide  (cytosol)
   Genes: II9_RS07155 and II9_RS07150

5. LPAMMPT, EC 1.2.4.4
   2-Methyl-1-hydroxypropyl-TPP + lipoamide <-> S-(2-Methylpropanoyl)-dihydrolipoamide + Thiamine diphosphate  (cytosol)
   Genes: II9_RS07155 and II9_RS07150

6. 2-methylpropanoyl-coa[c]:enzyme N6-(dihydrolipoyl)lysine, EC 2.3.1.168
   dihydrolipoamide + isobutyryl-CoA(4-) <-> S-(2-Methylpropanoyl)-dihydrolipoamide + Coenzyme A  (cytosol)
   Genes: II9_RS07160

7. 3 methyl 2 oxopentanoate decarboxylase, EC 1.2.4.4
   3-methyl-2-oxopentanoate + proton + Thiamine diphosphate -> 2-Methyl-1-hydroxybutyl-TPP + Carbon dioxide  (cytosol)
   Genes: II9_RS07155 and II9_RS07150

8. 4-methyl-2-oxopentanoate decarboxylase, EC 1.2.4.4
   4-methyl-2-oxopentanoate + proton + Thiamine diphosphate -> 3-Methyl-1-hydroxybutyl-TPP + Carbon dioxide  (cytosol)
   Genes: II9_RS07155 and II9_RS07150

9. LPAMMBT, EC 1.2.4.4
   3-Methyl-1-hydroxybutyl-TPP + lipoamide <-> S-(3-Methylbutanoyl)-dihydrolipoamide + Thiamine diphosphate  (cytosol)
   Genes: II9_RS07150 and II9_RS07155

10. (S)-2-Aceto-2-hydroxybutanoate pyruvate-lyase (carboxylating), EC 2.2.1.6
   2-Oxobutanoate + Hydroxy ethyl Thiamin diphosphate <-> (S)-2-Aceto-2-hydroxybutanoate + Thiamine diphosphate  (cytosol)
   Genes: 1053222.3.3656_7.peg or 1053222.3.3657_6.peg or 1053222.3.4061_7.peg or 1053222.3.4062_6.peg

11. (S)-2-Aceto-2-hydroxybutanoate isomerase, EC 1.1.1.86, 5.4.99.3
   (S)-2-Aceto-2-hydroxybutanoate <-> (R)-3-Hydroxy-3-methyl-2-oxopentanoate  (cytosol)
   Genes: (II9_RS20390 or WP_000861158.1 or WP_001151736.1 or II9_RS18375) or (II9_RS18375 or II9_RS20390 or WP_001151736.1 or WP_000861158.1)

12. (R)-2,3-Dihydroxy-3-methylpentanoate:NADP+ oxidoreductase, EC 1.1.1.86
   (R)-2,3-Dihydroxy-3-methylpentanoate + Nicotinamide adenine dinucleotide phosphate <-> (R)-3-Hydroxy-3-methyl-2-oxopentanoate + proton + Nicotinamide adenine dinucleotide phosphate - reduced  (cytosol)
   Genes: (II9_RS18375 or WP_000861158.1 or WP_001151736.1 or II9_RS20390) or (II9_RS18375 or II9_RS20390 or WP_000861158.1 or WP_001151736.1)

13. ketol-acid reductoisomerase (2-Acetolactate), EC 1.1.1.86
   (S)-2-Aceto-2-hydroxybutanoate + proton + Nicotinamide adenine dinucleotide phosphate - reduced <-> (R)-2,3-Dihydroxy-3-methylpentanoate + Nicotinamide adenine dinucleotide phosphate  (cytosol)
   Genes: 1053222.3.3655.peg or 1053222.3.4060.peg

14. Dihydroxy-acid dehydratase (2,3-dihydroxy-3-methylpentanoate), EC 4.2.1.9
   (R)-2,3-Dihydroxy-3-methylpentanoate -> 3-methyl-2-oxopentanoate + Water  (cytosol)
   Genes: 1053222.3.3654.peg

15. Isoleucine Transaminase, EC 2.6.1.42
   2-Oxoglutarate + L-isoleucine <-> 3-methyl-2-oxopentanoate + L-glutamate  (cytosol)
   Genes: 1053222.3.3658_18.peg or 1053222.3.4063_18.peg

16. Leucine Transaminase, EC 2.6.1.42, 2.6.1.6, 2.6.1.67
   2-Oxoglutarate + L-leucine <-> 4-methyl-2-oxopentanoate + L-glutamate  (cytosol)
   Genes: 1053222.3.3658_18.peg or 1053222.3.4063_18.peg

17. Valine Transaminase, EC 2.6.1.42, 2.6.1.6
   2-Oxoglutarate + L-valine <-> 3-methyl-2-oxobutanoate + L-glutamate  (cytosol)
   Genes: 1053222.3.3658_18.peg or 1053222.3.4063_18.peg

18. 3-methyl-2-oxobutanoate synthase, EC 2.3.3.13, 4.1.3.12
   3-Carboxy-3-hydroxy-4-methylpentanoate + Coenzyme A + proton <-> 3-methyl-2-oxobutanoate + Acetyl-CoA + Water  (cytosol)
   Genes: 1053222.3.4059.peg

19. pyruvatethiamin diphosphate acetaldehydetransferase, EC 2.2.1.6
   proton + Pyruvate + Thiamine diphosphate -> Carbon dioxide + Hydroxy ethyl Thiamin diphosphate  (cytosol)
   Genes: II9_RS15565 or ((II9_RS20400 or II9_RS18385) and (II9_RS18380 or WP_000822948.1 or II9_RS20395)) or (II9_RS08195 and II9_RS08190) or (WP_000095851.1 or WP_000019906.1 or WP_000437843.1) or II9_RS15565

20. 2-Acetolactate pyruvate-lyase (carboxylating), EC 2.2.1.6
   (S)-2-Acetolactate + Thiamine diphosphate <-> Hydroxy ethyl Thiamin diphosphate + Pyruvate  (cytosol)
   Genes: 1053222.3.3656_7.peg or 1053222.3.3657_6.peg or 1053222.3.4061_7.peg or 1053222.3.4062_6.peg

21. acetolactate synthase, EC 2.2.1.6
   proton + 2 Pyruvate -> (S)-2-Acetolactate + Carbon dioxide  (cytosol)
   Genes: WP_000437843.1 or WP_000019906.1 or WP_000095851.1

22. (S)-2-Acetolactate isomerase, EC 5.4.99.3, 1.1.1.86
   (S)-2-Acetolactate <-> 2-Oxo-3-hydroxyisovalerate  (cytosol)
   Genes: 1053222.3.3655.peg or 1053222.3.4060.peg

23. ketol-acid reductoisomerase (2,3-dihydroxy-3-methylbutanoate), EC 1.1.1.86
   (R)-2,3-Dihydroxy-3-methylbutanoate + Nicotinamide adenine dinucleotide phosphate <-> 2-Oxo-3-hydroxyisovalerate + proton + Nicotinamide adenine dinucleotide phosphate - reduced  (cytosol)
   Genes: 1053222.3.3655.peg or 1053222.3.4060.peg

24. ketol-acid reductoisomerase (2,3-dihydroxy-3-methylbutanoate), EC 1.1.1.86
   (R)-2,3-Dihydroxy-3-methylbutanoate + Nicotinamide adenine dinucleotide phosphate <-> (S)-2-Acetolactate + proton + Nicotinamide adenine dinucleotide phosphate - reduced  (cytosol)
   Genes: 1053222.3.3655.peg or 1053222.3.4060.peg

25. Lipoamide synthase, EC 1.2.4.1
   S-Acetyldihydrolipoamide + Thiamine diphosphate -> Hydroxy ethyl Thiamin diphosphate + lipoamide  (cytosol)
   Genes: II9_RS08195 and II9_RS08190

26. 3-hydroxyisobutyryl-CoA hydrolase, EC 3.1.2.4
   (S)-3-Hydroxyisobutyryl-CoA + Water -> 3-hydroxy-2-methylpropanoate + Coenzyme A + proton  (cytosol)
   Genes: (II9_RS16185 or WP_000134902.1) or (II9_RS16185 or WP_000134902.1)

27. 3 hydroxyisobutyrate dehydrogenase, EC 1.1.1.31
   3-hydroxy-2-methylpropanoate + Nicotinamide adenine dinucleotide -> 2-methyl-3-oxopropanoate + proton + Nicotinamide adenine dinucleotide - reduced  (cytosol)
   Genes: (II9_RS16200 or WP_000719435.1) or (WP_000486396.1 or II9_RS02805) or (WP_000719435.1 or II9_RS16200)

28. methylmalonate-semialdehyde dehydrogenase, EC 1.2.1.27
   2-methyl-3-oxopropanoate + Coenzyme A + Nicotinamide adenine dinucleotide -> Carbon dioxide + Nicotinamide adenine dinucleotide - reduced + Propanoyl-CoA  (cytosol)
   Genes: II9_RS16195

29. (S)-2-methylbutanoyl-CoA:oxygen 2,3-oxidoreductase, EC 1.3.8.1
   2 2-methylbutanoyl-CoA(4-) + O2 -> 2 2-methylcrotonoyl-CoA(4-) + 2 Water  (cytosol)
   Genes: II9_RS16205 or II9_RS01225 or II9_RS12805 or II9_RS02815 or II9_RS01230

30. 3-Methylbutanoyl-CoA:(acceptor) 2,3-oxidoreductase, EC 1.3.8.4
   Flavin adenine dinucleotide oxidized + Isovaleryl-CoA <-> 3-methylbut-2-enoyl-CoA(4-) + Flavin adenine dinucleotide reduced  (cytosol)
   Genes: II9_RS15435

31. Methylcrotonyl-CoA carboxylase, EC 6.4.1.4
   3-methylbut-2-enoyl-CoA(4-) + ATP + Bicarbonate <-> trans-3-methylglutaconyl-CoA(5-) + ADP + proton + hydrogenphosphate  (cytosol)
   Genes: II9_RS15430 and II9_RS15410

32. (S)-3-Hydroxy-3-methylglutaryl-CoA hydro-lyase, EC 4.2.1.18
   Hydroxymethylglutaryl-CoA <-> trans-3-methylglutaconyl-CoA(5-) + Water  (cytosol)
   Genes: II9_RS15415 or II9_RS15415

33. acyl-CoA dehydrogenase (Isobutiryl-CoA), EC 1.3.8.1
   2 isobutyryl-CoA(4-) + O2 -> 2 2-Methylprop-2-enoyl-CoA + 2 Water  (cytosol)
   Genes: II9_RS16205 or II9_RS01225 or II9_RS02815 or II9_RS12805 or II9_RS01230

34. (2S)-alpha-Leucine 2,3-aminomutase
   L-leucine <-> (3R)-beta-Leucine  (cytosol)
   Genes: II9_RS03550 or WP_000657802.1 or WP_000616745.1

35. dihydroxy-acid dehydratase (2,3-dihydroxy-3-methylbutanoate), EC 4.2.1.9
   (R)-2,3-Dihydroxy-3-methylbutanoate -> 3-methyl-2-oxobutanoate + Water  (cytosol)
   Genes: 1053222.3.3654.peg

36. (2R,3S)-3-methylmalate:NAD+ oxidoreductase
   D-erythro-3-Methylmalate + Nicotinamide adenine dinucleotide -> 2-Oxobutanoate + Carbon dioxide + Nicotinamide adenine dinucleotide - reduced  (cytosol)
   Genes: 1053222.3.4058.peg

37. 3-isopropylmalate dehydrogenase (EC 1.1.1.85)
   3-Carboxy-2-hydroxy-4-methylpentanoate + Nicotinamide adenine dinucleotide <-> 3-Carboxy-4-methyl-2-oxopentanoate + proton + Nicotinamide adenine dinucleotide - reduced  (cytosol)
   Genes: 1053222.3.4058.peg

38. 2-Oxo-4-methyl-3-carboxypentanoate decarboxylation, EC 1.1.1.85
   3-Carboxy-4-methyl-2-oxopentanoate + proton -> 4-methyl-2-oxopentanoate + Carbon dioxide  (cytosol)

39. 3-isopropylmalate dehydratase, EC 4.2.1.33
   3-Carboxy-2-hydroxy-4-methylpentanoate <-> 2-Isopropylmaleate + Water  (cytosol)
   Genes: 1053222.3.4056_16.peg or 1053222.3.4057_15.peg

40. 2-isopropylmalate hydratase, EC 4.2.1.33
   2-Isopropylmaleate + Water <-> 3-Carboxy-3-hydroxy-4-methylpentanoate  (cytosol)
   Genes: 1053222.3.4056_16.peg or 1053222.3.4057_15.peg

41. L-leucine:NAD+ oxidoreductase(deaminating) irreversible
   Water + L-leucine + Nicotinamide adenine dinucleotide -> 4-methyl-2-oxopentanoate + proton + Nicotinamide adenine dinucleotide - reduced + Ammonium  (cytosol)
   Genes: WP_001162675.1 or II9_RS07135

42. ile-L[c]:nad[c]+ oxidoreductase(deaminating) irreversible
   Water + L-isoleucine + Nicotinamide adenine dinucleotide -> 3-methyl-2-oxopentanoate + proton + Nicotinamide adenine dinucleotide - reduced + Ammonium  (cytosol)
   Genes: II9_RS07135 or WP_001162675.1

43. 2-Methylacetyl-CoA thiolase, EC 2.3.1.16
   2-methylacetoacetyl-CoA(4-) + Coenzyme A -> Acetyl-CoA + Propanoyl-CoA  (cytosol)
   Genes: II9_RS01215 or (II9_RS07910 or II9_RS02810 or II9_RS10330)

44. (2R,3S)-2-methylmalyl-CoA hydro-lyase (2-methylfumaryl-CoA-forming)
   L-erythro-3-Methylmalyl-CoA <-> Water + proton + Mesaconyl-CoA  (cytosol)
   Genes: WP_000454170.1 or WP_000914178.1 or WP_000025011.1 or II9_RS05360 or WP_000911290.1 or WP_000219483.1

45. methylmalonate-semialdehyde dehydrogenase (malonic semialdehyde), EC 1.2.1.27
   Coenzyme A + 3-oxopropanoate + Nicotinamide adenine dinucleotide -> Acetyl-CoA + Carbon dioxide + Nicotinamide adenine dinucleotide - reduced  (cytosol)
   Genes: II9_RS16195

Subsystem: Valine, leucine, and isoleucine metabolism